Fructose and mannose metabolism in Campylobacter jejuni subsp jejuni 1854
Subsystem of AGORA2 Campylobacter jejuni subsp jejuni 1854, a genome-scale metabolic model of Campylobacter jejuni subsp jejuni 1854, version 2.01. It holds 5 reactions and 7 genes.

1. D-Fructose 1-Phosphate D-Glyceraldehyde-3-Phosphate-Lyase, EC 4.1.2.13
   D-Fructose 1-phosphate ⇌ Dihydroxyacetone phosphate + D-Glyceraldehyde  (cytosol)
   Genes: CJE77_RS00965

2. GDP-L-Fucose Synthase, EC 1.1.1.271
   GDP-4-dehydro-6-deoxy-alpha-D-mannose(2-) + proton + Nicotinamide adenine dinucleotide phosphate - reduced → GDP-L-fucose(2-) + Nicotinamide adenine dinucleotide phosphate  (cytosol)
   Genes: CJE77_RS00410

3. Phosphomannomutase, EC 5.4.2.8
   D-Mannose 1-phosphate ⇌ D-Mannose 6-phosphate  (cytosol)
   Genes: CJE77_RS05665

4. salicylaldehyde:NAD+ oxidoreductase
   Water + Nicotinamide adenine dinucleotide + Salicylaldehyde ⇌ 2 proton + Nicotinamide adenine dinucleotide - reduced + Salicylic acid, o-Hydroxybenzoic acid  (cytosol)
   Genes: CJE77_RS06060 or WP_002853704.1

5. xylose isomerase, EC 5.3.1.5
   D-glucose ⇌ D-Fructose  (cytosol)
   Genes: WP_002860682.1 or CJE77_RS03065

Genes: CJE77_RS00965, CJE77_RS00410, CJE77_RS05665, CJE77_RS06060, WP_002853704.1, WP_002860682.1, CJE77_RS03065